One subsystem of AGORA2 Lactobacillus curvatus ERR2221163, a genome-scale metabolic model of Lactobacillus curvatus ERR2221163, version 2.01: 4 reactions and 6 genes.
Reactions are grouped by the subsystem they have in other AGORA2 strains.

1. ATP synthase (four protons for one ATP), EC 3.6.3.14
   ADP [cytoplasm] + 4 H+ [extracellular] + phosphate [cytoplasm] → ATP [cytoplasm] + H2O [cytoplasm] + 3 H+ [cytoplasm]
   Genes: unknown gene and ERR2221163.contigs.RAST.CDS.918 and unknown gene and ERR2221163.contigs.RAST.CDS.920 and unknown genes and ERR2221163.contigs.RAST.CDS.919 and ERR2221163.contigs.RAST.CDS.922 and ERR2221163.contigs.RAST.CDS.921

2. NADH dehydrogenase (menaquinone-8 & 0 protons), EC 1.6.5.3
   H+ + Menaquinone 8 + NADH → Menaquinol 8 + NAD+  (cytoplasm)
   Genes: ERR2221163.contigs.RAST.CDS.1590

3. NADH dehydrogenase (ubiquinone-8 ), EC 1.6.5.3
   H+ + NADH + Ubiquinone-8 → NAD+ + Ubiquinol-8  (cytoplasm)
   Genes: ERR2221163.contigs.RAST.CDS.1590

4. NADH dehydrogenase (demethylmenaquinone-8 & 0 protons), EC 1.6.5.3
   2-Demethylmenaquinone 8 + H+ + NADH → 2-Demethylmenaquinol 8 + NAD+  (cytoplasm)
   Genes: ERR2221163.contigs.RAST.CDS.1590

Subsystem: Respiration